AGORA2 Staphylococcus aureus M0367: Aminosugar metabolism
Organism: Staphylococcus aureus M0367
13 reactions and 16 genes.

- N-acetylneuraminate -> N-acetyl-D-mannosamine + Pyruvate in the cytosol. N-Acetylneuraminate lyase (EC 4.1.3.3), encoded by UI1_RS09760.
- N-acetyl-D-mannosamine + ATP -> N-acetyl-D-mannosamine 6-phosphate(2-) + ADP + H+ in the cytosol. N-Acetyl-D-Mannosamine Kinase (EC 2.7.1.60), encoded by UI1_RS09765.
- N-acetyl-D-mannosamine 6-phosphate(2-) <-> N-acetyl-D-glucosamine 6-phosphate(2-) in the cytosol. N-acetylmannosamine 6-phosphate epimerase (EC 5.1.3.9), encoded by UI1_RS09775.
- N-acetyl-D-glucosamine 6-phosphate(2-) + H2O -> Acetate + D-Glucosamine 6-phosphate in the cytosol. N-Acetylglucosamine-6-Phosphate Deacetylase (EC 3.5.1.25), encoded by UI1_RS11600.
- D-Glucosamine 6-phosphate + H2O -> D-Fructose 6-phosphate + Ammonium in the cytosol. Glucosamine-6-Phosphate Deaminase (EC 3.5.99.6), encoded by UI1_RS10960.
- D-Fructose 6-phosphate + L-glutamine -> D-Glucosamine 6-phosphate + L-glutamate in the cytosol. Glutamine-Fructose-6-Phosphate Transaminase (EC 2.6.1.16), encoded by 1158526.3.291.peg.
- H2O + UDP-N-acetyl-alpha-D-glucosamine(2-) <-> N-acetyl-D-mannosamine + H+ + UDP in the cytosol. UDP-N-acetyl-D-glucosamine 2-epimerase (Hydrolysis) (EC 3.2.1.183, 5.1.3.14, 5.1.3.7), encoded by UI1_RS05345 or UI1_RS09025 or UI1_RS08980.
- N-Acetyl-D-glucosamine 1-phosphate + H+ + UTP -> Diphosphate + UDP-N-acetyl-alpha-D-glucosamine(2-) in the cytosol. UDP-N-Acetylglucosamine Diphosphorylase (EC 2.7.7.23), encoded by 1158526.3.1304_5_4.peg.
- UDP-N-acetyl-alpha-D-glucosamine(2-) <-> UDP-N-acetyl-D-mannosamine in the cytosol. UDP-N-acetylglucosamine 2-epimerase (EC 5.1.3.14), encoded by UI1_RS05345 or UI1_RS08980 or UI1_RS09025.
- UDP-N-acetyl-D-mannosamine + Undecaprenyl diphospho N-acetyl-glucosamine <-> N-Acetyl-beta-D-mannosaminyl-1,4-N-acetyl-D- glucosaminyldiphosphoundecaprenol + H+ + UDP in the cytosol. beta-1,4-N-acetylmannosaminyltransferase (EC 2.4.1.187), encoded by UI1_RS11280.
- H2O + 2 NAD+ + UDP-N-acetyl-D-mannosamine -> 3 H+ + 2 NADH + UDP-N-acetyl-D-mannosaminouronate in the cytosol. UDP-N-acetyl-D-mannosamine oxidoreductase (EC 1.1.1.336), encoded by UI1_RS09020.
- UDP-N-acetyl-alpha-D-glucosamine(2-) <-> UDP-N-acetyl-D-galactosamine(2-) in the cytosol. UDP-N-Acetylglucosamine 4-Epimerase (EC 5.1.3.7), encoded by UI1_RS09015 or UI1_RS08840.
- Phosphoenolpyruvate + UDP-N-acetyl-alpha-D-glucosamine(2-) <-> phosphate + UDP-N-acetyl-3-O-(1-carboxyvinyl)-D-glucosamine in the cytosol. UDP-N-acetylglucosamine 1-carboxyvinyltransferase (EC 2.5.1.7), encoded by UI1_RS05290 or UI1_RS05410.